AGORA2 Enterobacter hormaechei YT2: Tryptophan metabolism
Organism: Enterobacter hormaechei YT2
13 reactions and 15 genes.

- 5-hydroxy-L-tryptophan + proton -> Carbon dioxide + Serotonin in the cytosol. 5-Hydroxy-L-Tryptophan Decarboxy-Lyase (EC 4.1.1.28), encoded by g.25881.CDS.4371.
- 5-hydroxykynurenine + proton -> 5-Hydroxykynurenamine + Carbon dioxide in the cytosol. 5-Hydroxykynurenamine Decarboxy-Lyase (EC 4.1.1.28), encoded by g.25881.CDS.4371.
- 2 Acetyl-CoA <-> Acetoacetyl-CoA + Coenzyme A in the cytosol. Acetyl Coenzyme A C-Acetyltransferase (EC 2.3.1.9), encoded by ((g.25881.CDS.3569 or g.25881.CDS.743 or g.25881.CDS.21 or g.25881.CDS.1757)) or ((g.25881.CDS.1757 or g.25881.CDS.21 or g.25881.CDS.743 or g.25881.CDS.3569)).
- chorismate + L-glutamine -> anthranilate + L-glutamate + proton + Pyruvate in the cytosol. anthranilate synthase (EC 4.1.3.27), encoded by 1259823.3.1377_2_5.peg or 1259823.3.1378_1.peg.
- anthranilate + 5-Phospho-alpha-D-ribose 1-diphosphate -> Diphosphate + N-(5-Phospho-D-ribosyl)anthranilate in the cytosol. anthranilate phosphoribosyltransferase (EC 2.4.2.18), encoded by 1259823.3.1377_2_5.peg.
- N-(5-Phospho-D-ribosyl)anthranilate <-> 1-(2-Carboxyphenylamino)-1-deoxy-D-ribulose 5-phosphate in the cytosol. phosphoribosylanthranilate isomerase (EC 5.3.1.24), encoded by 1259823.3.1376_9_6.peg.
- 1-(2-Carboxyphenylamino)-1-deoxy-D-ribulose 5-phosphate + proton -> C-(3-Indolyl)-glycerol 3-phosphate + Carbon dioxide + Water in the cytosol. indole-3-glycerol-phosphate synthase (EC 4.1.1.48), encoded by 1259823.3.1376_9_6.peg.
- C-(3-Indolyl)-glycerol 3-phosphate + L-serine -> Glyceraldehyde 3-phosphate + Water + L-tryptophan in the cytosol. tryptophan synthase (indoleglycerol phosphate) (EC 4.2.1.20), encoded by 1259823.3.1374_10.peg or 1259823.3.1375_11.peg.
- proton + L-tryptophan -> Carbon dioxide + Tryptamine in the cytosol. L-Tryptophan Decarboxy-Lyase (EC 4.1.1.28), encoded by g.25881.CDS.4371.
- 2-Oxoglutarate + L-tryptophan <-> L-glutamate + Indolepyruvate in the cytosol. tryptophan transaminase (EC 2.6.1.27), encoded by 1259823.3.peg.986.
- C-(3-Indolyl)-glycerol 3-phosphate -> Glyceraldehyde 3-phosphate + Indole in the cytosol. tryptophan synthase (indoleglycerol phosphate) (EC 4.1.2.8, 4.2.1.20), encoded by 1259823.3.peg.1374 or 1259823.3.peg.1375.
- Indole + L-serine -> Water + L-tryptophan in the cytosol. tryptophan synthase (indole) (EC 4.2.1.122, 4.2.1.20), encoded by 1259823.3.peg.1374 or 1259823.3.peg.1375.
- chorismate + Ammonium -> anthranilate + Water + proton + Pyruvate in the cytosol. anthranilate synthase 2 (EC 4.1.3.27), encoded by 1259823.3.peg.1377 or 1259823.3.peg.1378.